Beta oxidation of branched-chain fatty acids (mitochondrial) in Homo sapiens
Subsystem of blankName (QuantitativeBiology/ai-hackathon-humangem), a genome-scale metabolic model of Homo sapiens. It holds 13 reactions and 9 genes.

1. MAR03522, EC 1.3.8.7, 1.3.8.8
   4(R),8-dimethyl-nonanoyl-CoA + FAD => 4(R),8-dimethyl-trans-2-nonenoyl-CoA + FADH2  (mitochondria)
   Genes: ACADL or ACADM
   Evidence: PMID 10407780, 9819701, 9469587, 10407780, 9819701, 9469587

2. MAR03523, EC 4.2.1.17
   4(R),8-dimethyl-trans-2-nonenoyl-CoA + H2O => 3(S)-hydroxy-4(R),8-dimethyl-nonanoyl-CoA  (mitochondria)
   Genes: HADHA or ECHS1
   Evidence: PMID 10407780, 9819701, 9469587, 10407780, 9819701, 9469587

3. MAR03524, EC 1.1.1.35, 1.1.1.211
   3(S)-hydroxy-4(R),8-dimethyl-nonanoyl-CoA + NAD+ => 3-oxo-4(R),8-dimethyl-nonanoyl-CoA + H+ + NADH  (mitochondria)
   Genes: HSD17B10 and HADHA and HADH
   Evidence: PMID 10407780, 9819701, 9469587, 10407780, 9819701, 9469587

4. MAR03525, EC 2.3.1.16, 1.1.1.211
   3-oxo-4(R),8-dimethyl-nonanoyl-CoA + CoA => 2(R),6-dimethyl-heptanoyl-CoA + acetyl-CoA  (mitochondria)
   Genes: HADHA and HADHB and ACAA2
   Evidence: PMID 10407780, 9819701, 9469587, 10407780, 9819701, 9469587

5. MAR03526, EC 5.1.99.4
   2(R),6-dimethyl-heptanoyl-CoA => 2(S),6-dimethyl-heptanoyl-CoA  (mitochondria)
   Genes: AMACR
   Evidence: PMID 10407780, 9819701, 9469587, 10407780, 9819701, 9469587

6. MAR03527, EC 1.3.8.7, 1.3.8.8
   2(S),6-dimethyl-heptanoyl-CoA + FAD => 2,6-dimethyl-trans-2-heptenoyl-CoA + FADH2  (mitochondria)
   Genes: ACADL or ACADM
   Evidence: PMID 10407780, 9819701, 9469587, 9819701, 9469587, 10407780

7. MAR03528, EC 4.2.1.17
   2,6-dimethyl-trans-2-heptenoyl-CoA + H2O => 3(S)-hydroxy-2(S),6-dimethyl-heptanoyl-CoA  (mitochondria)
   Genes: HADHA or ECHS1
   Evidence: PMID 9469587, 10407780, 9819701, 9469587, 10407780, 9819701

8. MAR03529, EC 1.1.1.35, 1.1.1.211
   3(S)-hydroxy-2(S),6-dimethyl-heptanoyl-CoA + NAD+ => 3-oxo-(2S)-methylisocapryloyl-CoA + H+ + NADH  (mitochondria)
   Genes: HSD17B10 and HADHA and HADH
   Evidence: PMID 10407780, 9819701, 9469587, 10407780, 9819701, 9469587

9. MAR03530, EC 2.3.1.16, 1.1.1.211
   3-oxo-(2S)-methylisocapryloyl-CoA + CoA => 4-methyl-pentanoyl-CoA + propanoyl-CoA  (mitochondria)
   Genes: HADHA and HADHB and ACAA2
   Evidence: PMID 10407780, 9819701, 9469587, 10407780, 9819701, 9469587

10. MAR03531, EC 1.3.8.7, 1.3.8.8
   4-methyl-pentanoyl-CoA + FAD => 4-methyl-trans-2-pentenoyl-CoA + FADH2  (mitochondria)
   Genes: ACADL or ACADM
   Evidence: PMID 9469587, 9819701, 9819701, 10407780, 10407780, 9469587

11. MAR03532, EC 4.2.1.17
   4-methyl-trans-2-pentenoyl-CoA + H2O => 3(S)-hydroxy-4-methyl-pentanoyl-CoA  (mitochondria)
   Genes: ECHS1
   Evidence: PMID 10407780, 9819701, 9469587, 10407780, 9819701, 9469587

12. MAR03533, EC 1.1.1.35, 1.1.1.211
   3(S)-hydroxy-4-methyl-pentanoyl-CoA + NAD+ => 3-oxo-4-methyl-pentanoyl-CoA + H+ + NADH  (mitochondria)
   Genes: HSD17B10 and HADHA and HADH
   Evidence: PMID 10407780, 9819701, 9469587, 10407780, 9819701, 9469587

13. MAR03534, EC 2.3.1.16, 1.1.1.211
   3-oxo-4-methyl-pentanoyl-CoA + CoA => acetyl-CoA + isobutyryl-CoA  (mitochondria)
   Genes: HADHA and HADHB and ACAA2
   Evidence: PMID 10407780, 9819701, 9469587, 10407780, 9819701, 9469587